AGORA 1.03 Burkholderia cepacia GG4: Inositol phosphate metabolism
Organism: Burkholderia cepacia GG4
9 reactions and 7 genes.

reaction | equation | compartment | EC | gene rule | PMID
Myo-Inositol 1-Phosphatase | H2O + 1D-myo-inositol 1-phosphate(2-) => myo-inositol + phosphate | cytosol | 3.1.3.25 | g.23290.CDS.1098 | -
inositol 2 dehydrogenase | myo-inositol + NAD+ => 2-Inosose + H+ + NADH | cytosol | 1.1.1.18 | g.23290.CDS.2193 | -
2-Inosose dehydratase | 2-Inosose => D-2,3-Diketo 4-deoxy-epi-inositol + H2O | cytosol | 4.2.1.44 | g.23290.CDS.2161 or g.23290.CDS.2501 | -
D-2,3-Diketo 4-deoxy-epi-inositol dehydratase | D-2,3-Diketo 4-deoxy-epi-inositol + H2O => 2-deoxy-5-keto-D-gluconic acid + H+ | cytosol | 3.7.1 | g.23290.CDS.2761 | -
5-deoxy-glucuronate isomerase (EC 5.3.1.-) | 5-Deoxy glucuronic acid <=> 2-deoxy-5-keto-D-gluconic acid | cytosol | - | g.23290.CDS.2662 | -
2-Deoxy-5-Keto-D-gluconate kinase | ATP + 2-deoxy-5-keto-D-gluconic acid => ADP + 6-phosphonato-5-dehydro-2-deoxy-D-gluconate(3-) + H+ | cytosol | 2.7.1.92 | g.23290.CDS.2751 and g.23290.CDS.2662 | -
D-2,3-Dikety 4-deoxy-epi-inisitol dehydratase | D-2,3-Diketo 4-deoxy-epi-inositol + H2O => 5-Deoxy glucuronic acid + H+ | cytosol | - | g.23290.CDS.2761 | -
Myo-Inositol 3-Phosphatase | H2O + 1D-myo-inositol 3-phosphate(2-) => myo-inositol + phosphate | cytosol | 3.1.3.25 | g.23290.CDS.1098 | -
Myo-Inositol 4-Phosphatase | H2O + 1D-myo-inositol 4-phosphate(2-) => myo-inositol + phosphate | cytosol | 3.1.3.25 | g.23290.CDS.1098 | -